One subsystem of Sphingomonas_sp_MAG_01_testmultiplegenomes (TheMEMOLab/SalmonMicrobialGenomeAtlas_SMGA), a genome-scale metabolic model of an organism or community that the file does not name: 29 reactions and 27 genes.

reaction | equation | compartment | EC | gene rule | PMID
N-Acetyl-D-glucosamine(anhydrous)N-Acetylmuramyl-tripeptide amidase | N-Acetyl-D-glucosamine(anhydrous)N-Acetylmuramyl-tripeptide + H2O → L-alanine-D-glutamate-meso-2,6-diaminoheptanedioate + N-Acetyl-D-glucosamine(anhydrous)N-Acetylmuramic acid | cytosol | - | Sphingomonas_sp._MAG_01__testmultiplegenomes.RAST.CDS.2470 or Sphingomonas_sp._MAG_01__testmultiplegenomes.RAST.CDS.2350 | -
apolipoprotein N-acyltransferase (phosphatidylethanolamine, periplasm) | applipoprotein + phosphatidylethanolamine (dihexadecanoyl, n-C16:0) ⇌ 2-Acyl-sn-glycero-3-phosphoethanolamine (n-C16:0) + H+ + Lipoprotein | cytosol | - | Sphingomonas_sp._MAG_01__testmultiplegenomes.RAST.CDS.2191 | -
apolipoprotein N-acyltransferase (phosphatidylglycerol, periplasm) | applipoprotein + Phosphatidylglycerol (dihexadecanoyl, n-C16:0) ⇌ 2-Acyl-sn-glycero-3-phosphoglycerol (n-C16:0) + H+ + Lipoprotein | cytosol | - | Sphingomonas_sp._MAG_01__testmultiplegenomes.RAST.CDS.2191 | -
anhydrous-N-Acetylmuramyl-tripeptide amidase | 1,6-anhydrous-N-Acetylmuramyl-tripeptide + H2O → L-alanine-D-glutamate-meso-2,6-diaminoheptanedioate + 1,6-anhydrous-N-Acetylmuramate | cytosol | - | Sphingomonas_sp._MAG_01__testmultiplegenomes.RAST.CDS.2350 or Sphingomonas_sp._MAG_01__testmultiplegenomes.RAST.CDS.2470 | -
1,6-anhydrous-N-Acetylmuramate kinase | 1,6-anhydrous-N-Acetylmuramate + ATP + H2O → N-acetylmuramate 6-phosphate + ADP + H+ | cytosol | - | Sphingomonas_sp._MAG_01__testmultiplegenomes.RAST.CDS.2206 | -
anhydrous-N-Acetylmuramyl-tetrapeptide amidase | 1,6-anhydrous-N-Acetylmuramyl-tetrapeptide + H2O → L-alanine-D-glutamate-meso-2,6-diaminoheptanedioate-D-alanine + 1,6-anhydrous-N-Acetylmuramate | cytosol | - | Sphingomonas_sp._MAG_01__testmultiplegenomes.RAST.CDS.2350 or Sphingomonas_sp._MAG_01__testmultiplegenomes.RAST.CDS.2470 | -
glucosamine-1-phosphate N-acetyltransferase | Acetyl-CoA + D-Glucosamine 1-phosphate → N-Acetyl-D-glucosamine 1-phosphate + CoA + H+ | cytosol | 2.3.1.157, 2.3.1.4 | Sphingomonas_sp._MAG_01__testmultiplegenomes.RAST.CDS.343 and Sphingomonas_sp._MAG_01__testmultiplegenomes.RAST.CDS.343 | -
glutamine synthetase (uaaAgld) | ATP + Ammonium + Undecaprenyl-diphospho-N-acetylmuramoyl-(N-acetylglucosamine)-L-alanyl-D-glutamyl-L-lysyl-D-alanyl-D-alanine → ADP + H+ + phosphate + Undecaprenyl-diphospho-N-acetylmuramoyl-(N-acetylglucosamine)-L-alanyl-D-glutaminyl-L-lysyl-D-alanyl-D-alanine | cytosol | 6.3.1.2 | Sphingomonas_sp._MAG_01__testmultiplegenomes.RAST.CDS.546 | -
murein D,D-carboxypeptidase (murein5px4p) (periplasm) | H2O + two disacharide linked murein units, pentapeptide crosslinked tetrapeptide (A2pm->D-ala) (middle of chain) ⇌ D-alanine + two disacharide linked murein units, tetrapeptide corsslinked tetrapeptide (A2pm->D-ala) (middle of chain) | cytosol | - | Sphingomonas_sp._MAG_01__testmultiplegenomes.RAST.CDS.2184 or Sphingomonas_sp._MAG_01__testmultiplegenomes.RAST.CDS.2571 | -
murein D,D-carboxypeptidase (murein5p4p) (periplasm) | H2O + two linked disacharide pentapeptide and tetrapeptide murein units (uncrosslinked, middle of chain) ⇌ D-alanine + two linked disacharide tetrapeptide murein units (uncrosslinked, middle of chain) | cytosol | - | Sphingomonas_sp._MAG_01__testmultiplegenomes.RAST.CDS.2184 or Sphingomonas_sp._MAG_01__testmultiplegenomes.RAST.CDS.2571 | -
murein D,D-endopeptidase (murein4px4px4p) (periplasm) | H2O + three disacharide linked murein units (tetrapeptide crosslinked tetrapeptide (A2pm->D-ala) & tetrapeptide corsslinked tetrapepti... <Preview truncated at 128 characters> ⇌ three disacharide linked murein units (tetrapeptide crosslinked tetrapeptide (A2pm->D-ala), one uncrosslinked tetrapaptide) (mid... <Preview truncated at 128 characters> | cytosol | - | Sphingomonas_sp._MAG_01__testmultiplegenomes.RAST.CDS.2184 or Sphingomonas_sp._MAG_01__testmultiplegenomes.RAST.CDS.2571 | -
phosphoglucosamine mutase | D-Glucosamine 1-phosphate ⇌ D-Glucosamine 6-phosphate | cytosol | 5.4.2.10 | Sphingomonas_sp._MAG_01__testmultiplegenomes.RAST.CDS.1880 | -
DTDP-4-Dehydrorhamnose 3, 5-Epimerase | dTDP-4-dehydro-6-deoxy-alpha-D-glucose(2-) → dTDP-4-dehydro-6-deoxy-L-mannose(2-) | cytosol | 5.1.3.13 | Sphingomonas_sp._MAG_01__testmultiplegenomes.RAST.CDS.1000 | -
dTDP-6-deoxy-L-mannose:NADP+ 4-oxidoreductase | GDP-L-rhamnose + NADP+ ⇌ GDP-4-oxo-L-rhamnose + H+ + NADPH | cytosol | - | Sphingomonas_sp._MAG_01__testmultiplegenomes.RAST.CDS.998 or Sphingomonas_sp._MAG_01__testmultiplegenomes.RAST.CDS.900 | -
UDP-N-acetylmuramoyl-L-alanyl-D-glutamyl-L-lysine:alanyl-D-alanine | D-Alanyl-D-alanine + ATP + UDP-N-acetylmuramoyl-L-alanyl-gamma-D-glutamyl-L-lysine ⇌ ADP + H+ + phosphate + UDP-N-acetylmuramoyl-L-alanyl-gamma-D-glutamyl-L-lysyl-D-alanyl-D-alanine | cytosol | - | Sphingomonas_sp._MAG_01__testmultiplegenomes.RAST.CDS.1452 | -
phospho-N-acetylmuramoyl-pentapeptide-transferase (gamma-glutamate) | UDP-N-acetylmuramoyl-L-alanyl-gamma-D-glutamyl-L-lysyl-D-alanyl-D-alanine + Undecaprenyl phosphate → Undecaprenyl-diphospho-N-acetylmuramoyl-L-alanyl-gamma-D-glutamyl-L-lysyl-D-alanyl-D-alanine + UMP | cytosol | 2.7.8.13 | Sphingomonas_sp._MAG_01__testmultiplegenomes.RAST.CDS.1451 | -
UDP-N-acetylglucosamine-N-acetylmuramyl-(pentapeptide)pyrophosphoryl-undecaprenol N-acetylglucosamine transferase | Undecaprenyl-diphospho-N-acetylmuramoyl-L-alanyl-gamma-D-glutamyl-L-lysyl-D-alanyl-D-alanine + UDP-N-acetyl-alpha-D-glucosamine(2-) → H+ + Undecaprenyl-diphospho-N-acetylmuramoyl-(N-acetylglucosamine)-L-alanyl-gamma-D-glutamyl-L-lysyl-D-alanyl-D-alanine + UDP | cytosol | 2.4.1.227 | Sphingomonas_sp._MAG_01__testmultiplegenomes.RAST.CDS.1448 | -
glutamine synthetase (uaaGgla) | ATP + Ammonium + Undecaprenyl-diphospho-N-acetylmuramoyl-(N-acetylglucosamine)-L-alanyl-gamma-D-glutamyl-L-lysyl-D-alanyl-D-alanine → ADP + H+ + phosphate + Undecaprenyl-diphospho-N-acetylmuramoyl-(N-acetylglucosamine)-L-alanyl-D-isoglutaminyl-L-lysyl-D-alanyl-D-alanine | cytosol | 6.3.1.2, 6.3.5.- | Sphingomonas_sp._MAG_01__testmultiplegenomes.RAST.CDS.546 | -
UDP-N-acetylenolpyruvoylglucosamine reductase | H+ + NADPH + UDP-N-acetyl-3-O-(1-carboxyvinyl)-D-glucosamine → NADP+ + UDP-N-acetylmuramate | cytosol | 1.3.1.98 | Sphingomonas_sp._MAG_01__testmultiplegenomes.RAST.CDS.3924 | -
UDP-N-acetylmuramoyl-L-alanine synthetase | L-alanine + ATP + UDP-N-acetylmuramate → ADP + H+ + phosphate + UDP-N-acetylmuramoyl-L-alanine | cytosol | 6.3.2.8 | Sphingomonas_sp._MAG_01__testmultiplegenomes.RAST.CDS.1079 or Sphingomonas_sp._MAG_01__testmultiplegenomes.RAST.CDS.1447 | -
UDP-N-acetylmuramoyl-L-alanyl-D-glutamate synthetase | ATP + D-Glutamate + UDP-N-acetylmuramoyl-L-alanine → ADP + H+ + phosphate + UDP-N-acetylmuramoyl-L-alanyl-D-glutamate | cytosol | 6.3.2.9 | Sphingomonas_sp._MAG_01__testmultiplegenomes.RAST.CDS.1450 | -
UDP-N-acetylmuramoyl-L-alanyl-D-glutamyl-meso-2,6-diaminopimelate synthetase | meso-2,6-Diaminoheptanedioate + ATP + UDP-N-acetylmuramoyl-L-alanyl-D-glutamate → ADP + H+ + phosphate + UDP-N-acetylmuramoyl-L-alanyl-D-gamma-glutamyl-meso-2,6-diaminopimelate | cytosol | 6.3.2.13 | Sphingomonas_sp._MAG_01__testmultiplegenomes.RAST.CDS.1843 | -
UDP-N-acetylmuramoyl-L-alanyl-D-glutamyl-meso-2,6-diaminopimeloyl-D-alanyl-D-alanine synthetase | D-Alanyl-D-alanine + ATP + UDP-N-acetylmuramoyl-L-alanyl-D-gamma-glutamyl-meso-2,6-diaminopimelate → ADP + H+ + phosphate + UDP-N-acetylmuramoyl-L-alanyl-D-glutamyl-meso-2,6-diaminopimeloyl-D-alanyl-D-alanine | cytosol | 6.3.2.10 | Sphingomonas_sp._MAG_01__testmultiplegenomes.RAST.CDS.1452 | -
phospho-N-acetylmuramoyl-pentapeptide-transferase (meso-2,6-diaminopimelate) | Undecaprenyl phosphate + UDP-N-acetylmuramoyl-L-alanyl-D-glutamyl-meso-2,6-diaminopimeloyl-D-alanyl-D-alanine → Undecaprenyl-diphospho-N-acetylmuramoyl-L-alanyl-D-glutamyl-meso-2,6-diaminopimeloyl-D-alanyl-D-alanine + UMP | cytosol | 2.7.8.13 | Sphingomonas_sp._MAG_01__testmultiplegenomes.RAST.CDS.1451 | -
UDP-N-acetylglucosamine-N-acetylmuramyl-(pentapeptide)pyrophosphoryl-undecaprenol N-acetylglucosamine transferase | UDP-N-acetyl-alpha-D-glucosamine(2-) + Undecaprenyl-diphospho-N-acetylmuramoyl-L-alanyl-D-glutamyl-meso-2,6-diaminopimeloyl-D-alanyl-D-alanine → H+ + Undecaprenyl-diphospho-N-acetylmuramoyl-(N-acetylglucosamine)-L-ala-D-glu-meso-2,6-diaminopimeloyl-D-ala-D-ala + UDP | cytosol | 2.4.1.227 | Sphingomonas_sp._MAG_01__testmultiplegenomes.RAST.CDS.1448 | -
glutamine synthetase (uaagmda) | ATP + Ammonium + Undecaprenyl-diphospho-N-acetylmuramoyl-(N-acetylglucosamine)-L-ala-D-glu-meso-2,6-diaminopimeloyl-D-ala-D-ala → ADP + H+ + phosphate + Undecaprenyl-diphospho-N-acetylmuramoyl-(N-acetylglucosamine)-L-alanyl-D-glutaminyl-meso-2,6-diaminopimeloyl-D-alanyl-D-alanine | cytosol | 6.3.1.2 | Sphingomonas_sp._MAG_01__testmultiplegenomes.RAST.CDS.546 | -
Peptidoglycan subunit synthesis | Peptidoglycan polymer (n-1 subunits) + H+ + Undecaprenyl-diphospho-N-acetylmuramoyl-(N-acetylglucosamine)-L-ala-D-glu-meso-2,6-diaminopimeloyl-D-ala-D-ala → Peptidoglycan polymer (n subunits) + CO2 + Undecaprenyl diphosphate | cytosol | - | Sphingomonas_sp._MAG_01__testmultiplegenomes.RAST.CDS.81 or Sphingomonas_sp._MAG_01__testmultiplegenomes.RAST.CDS.3553 or Sphingomonas_sp._MAG_01__testmultiplegenomes.RAST.CDS.3263 or Sphingomonas_sp._MAG_01__testmultiplegenomes.RAST.CDS.1495 or Sphingomonas_sp._MAG_01__testmultiplegenomes.RAST.CDS.3239 | -
undecaprenyl-diphosphatase | H2O + Undecaprenyl diphosphate → H+ + phosphate + Undecaprenyl phosphate | cytosol | - | Sphingomonas_sp._MAG_01__testmultiplegenomes.RAST.CDS.1915 | -
UDP-N-acetylmuramoyl-L-alanyl-D-gamma-glutamyl-meso-2,6-diaminopimelate-D-alanine L,D-carboxypeptidase | H2O + UDP-N-acetylmuramoyl-L-alanyl-D-gamma-glutamyl-meso-2,6-diaminopimelate-D-alanine → D-alanine + UDP-N-acetylmuramoyl-L-alanyl-D-gamma-glutamyl-meso-2,6-diaminopimelate | cytosol | - | Sphingomonas_sp._MAG_01__testmultiplegenomes.RAST.CDS.1080 | -

Genes: Sphingomonas_sp._MAG_01__testmultiplegenomes.RAST.CDS.2470, Sphingomonas_sp._MAG_01__testmultiplegenomes.RAST.CDS.2350, Sphingomonas_sp._MAG_01__testmultiplegenomes.RAST.CDS.2191, Sphingomonas_sp._MAG_01__testmultiplegenomes.RAST.CDS.2206, Sphingomonas_sp._MAG_01__testmultiplegenomes.RAST.CDS.343, Sphingomonas_sp._MAG_01__testmultiplegenomes.RAST.CDS.546, Sphingomonas_sp._MAG_01__testmultiplegenomes.RAST.CDS.2184, Sphingomonas_sp._MAG_01__testmultiplegenomes.RAST.CDS.2571, Sphingomonas_sp._MAG_01__testmultiplegenomes.RAST.CDS.1451, Sphingomonas_sp._MAG_01__testmultiplegenomes.RAST.CDS.81, Sphingomonas_sp._MAG_01__testmultiplegenomes.RAST.CDS.3553, Sphingomonas_sp._MAG_01__testmultiplegenomes.RAST.CDS.3263, Sphingomonas_sp._MAG_01__testmultiplegenomes.RAST.CDS.1495, Sphingomonas_sp._MAG_01__testmultiplegenomes.RAST.CDS.3239, Sphingomonas_sp._MAG_01__testmultiplegenomes.RAST.CDS.1880, Sphingomonas_sp._MAG_01__testmultiplegenomes.RAST.CDS.1000, Sphingomonas_sp._MAG_01__testmultiplegenomes.RAST.CDS.998, Sphingomonas_sp._MAG_01__testmultiplegenomes.RAST.CDS.900, Sphingomonas_sp._MAG_01__testmultiplegenomes.RAST.CDS.1843, Sphingomonas_sp._MAG_01__testmultiplegenomes.RAST.CDS.1452, Sphingomonas_sp._MAG_01__testmultiplegenomes.RAST.CDS.1448, Sphingomonas_sp._MAG_01__testmultiplegenomes.RAST.CDS.1450, Sphingomonas_sp._MAG_01__testmultiplegenomes.RAST.CDS.1079, Sphingomonas_sp._MAG_01__testmultiplegenomes.RAST.CDS.1447, Sphingomonas_sp._MAG_01__testmultiplegenomes.RAST.CDS.3924, Sphingomonas_sp._MAG_01__testmultiplegenomes.RAST.CDS.1915, Sphingomonas_sp._MAG_01__testmultiplegenomes.RAST.CDS.1080

Subsystem: Cell wall biosynthesis